SRR9205684.asm1 (Gibbons-Lab/2021_microbiome_course_data): Fatty acid synthesis
Organism: an organism or community that the file does not name
4 reactions and 7 genes.
The model file names no subsystems; reactions are grouped by the subsystem or pathway that their identifiers have in BiGG, VMH, KEGG or MetaCyc, so a group may be only a fragment of its pathway.

reaction | equation | compartment | EC | gene rule | PMID
FASC141ACP: Fatty acid biosynthesis (n-C14:1) | Dodecanoyl-ACP (n-C12:0ACP) + 2 H+ + Malonyl-[acyl-carrier protein] + Nicotinamide adenine dinucleotide phosphate - reduced → Acyl carrier protein + CO2 + H2O + Nicotinamide adenine dinucleotide phosphate + Cis-tetradec-7-enoyl-[acyl-carrier protein] (n-C14:1) | cytosol | - | (k141_100_59 and k141_31_99 and k141_92_140 and k141_94_65) or (k141_100_59 and k141_31_99 and k141_83_20 and k141_92_140 and k141_94_65) | -
KAS13: B-ketoacyl synthetase (octadecanoate) | Acetyl-CoA + 23 H+ + 8 Malonyl CoA + 16 Nicotinamide adenine dinucleotide phosphate - reduced → 8 CO2 + 9 Coenzyme A + 7 H2O + 16 Nicotinamide adenine dinucleotide phosphate + Octadecanoate (n-C18:0) | cytosol | 2.3.1.41 | (k141_31_99 and k141_72_4 and k141_83_20 and k141_92_140) or (k141_20_26 and k141_31_99 and k141_72_4 and k141_83_20 and k141_92_140 and k141_94_65) | -
KAS17: B-ketoacyl synthetase (n-C18:1) | Acetyl-CoA + 22 H+ + 8 Malonyl CoA + 15 Nicotinamide adenine dinucleotide phosphate - reduced → 8 CO2 + 9 Coenzyme A + 7 H2O + 15 Nicotinamide adenine dinucleotide phosphate + Octadecenoate (n-C18:1) | cytosol | - | (k141_31_99 and k141_72_4 and k141_83_20 and k141_92_140) or (k141_20_26 and k141_31_99 and k141_72_4 and k141_83_20 and k141_92_140 and k141_94_65) | -
KAS7: B-ketoacyl synthetase (n-C16:1) | Acetyl-CoA + 19 H+ + 7 Malonyl CoA + 13 Nicotinamide adenine dinucleotide phosphate - reduced → 7 CO2 + 8 Coenzyme A + 6 H2O + Hexadecenoate (n-C16:1) + 13 Nicotinamide adenine dinucleotide phosphate | cytosol | - | (k141_31_99 and k141_72_4 and k141_83_20 and k141_92_140) or (k141_20_26 and k141_31_99 and k141_72_4 and k141_83_20 and k141_92_140 and k141_94_65) | -